One subsystem of YL31 (AGStecher/OMM12-Resource), a genome-scale metabolic model of Flavonifractor plautii: 4 reactions and 2 genes.

- UDP-glucose ⇌ UDP-galactose in the cytosol. UDPglucose 4-epimerase (EC 5.1.3.2), encoded by QQR06282_1.
- UDP-galactose ⇌ UDP-D-galacto-1,4-furanose in the cytosol. UDP-D-galactopyranose furanomutase (EC 5.4.99.9), encoded by QQR07207_1.
- UDP-N-acetylglucosamine ⇌ UDP-N-acetyl-D-galactosamine in the cytosol. UDP-N-acetyl-D-glucosamine 4-epimerase (EC 5.1.3.2), encoded by QQR06282_1.
- dTDPglucose ⇌ dTDP-galactose in the cytosol. dTDPglucose 4-epimerase (EC 5.1.3.2), encoded by QQR06282_1.

Genes: QQR06282_1, QQR07207_1

Subsystem: mycolyl-arabinogalactan-peptidoglycan complex biosynthesis